M. barkeri iAF692 (zakandrewking/Theseus): Glycolysis/Gluconeogenesis
Organism: an organism or community that the file does not name
15 reactions and 22 genes.

1. enolase (ENO), EC 4.2.1.11
   D-Glycerate 2-phosphate <=> H2O + Phosphoenolpyruvate  (cytosol)
   Genes: Mbar_A2850
   Evidence: PMID 12921536

2. pyruvate kinase (PYK), EC 2.7.1.40
   ADP + H+ + Phosphoenolpyruvate => ATP + Pyruvate  (cytosol)
   Genes: Mbar_A0175
   Evidence: PMID 12921536

3. phosphoenolpyruvate synthase (PPS), EC 2.7.9.2
   ATP + H2O + Pyruvate => AMP + 2 H+ + Phosphoenolpyruvate + Phosphate  (cytosol)
   Genes: Mbar_A2223 or Mbar_A3094 or Mbar_A3264

4. pyruvate decarboxylase (PYRDC), EC 4.1.1.1
   H+ + Pyruvate => Acetaldehyde + CO2  (cytosol)
   Genes: Mbar_A1429

5. ADP-specific glucokinase (GK__adp_), EC 2.7.1.147
   ADP + D-Glucose => AMP + D-Glucose 6-phosphate + H+  (cytosol)
   Genes: Mbar_A2005
   Evidence: PMID 11856730

6. glucose-6-phosphate isomerase (PGI), EC 5.3.1.9
   D-Glucose 6-phosphate <=> D-Fructose 6-phosphate  (cytosol)
   Genes: Mbar_A1750
   Evidence: PMID 12921536

7. ADP-specific phosphofructokinase (PFK__adp_), EC 2.7.1.146
   ADP + D-Fructose 6-phosphate => AMP + D-Fructose 1,6-bisphosphate + H+  (cytosol)
   Genes: Mbar_A2004
   Evidence: PMID 11856730, 12921536

8. fructose-bisphosphate aldolase (FBA), EC 4.1.2.13
   D-Fructose 1,6-bisphosphate <=> Dihydroxyacetone phosphate + Glyceraldehyde 3-phosphate  (cytosol)
   Genes: Mbar_A2224 or Mbar_A0753 or Mbar_A0176
   Evidence: PMID 12921536

9. triose-phosphate isomerase (TPI), EC 5.3.1.1
   Dihydroxyacetone phosphate <=> Glyceraldehyde 3-phosphate  (cytosol)
   Genes: Mbar_A0934
   Evidence: PMID 12921536

10. glyceraldehyde-3-phosphate dehydrogenase (GAPD), EC 1.2.1.12
   Glyceraldehyde 3-phosphate + Nicotinamide adenine dinucleotide + Phosphate <=> 3-Phospho-D-glyceroyl phosphate + H+ + Nicotinamide adenine dinucleotide - reduced  (cytosol)
   Genes: Mbar_A3564 or Mbar_A2189
   Evidence: PMID 12921536

11. acylphosphatase (ACYP), EC 3.6.1.7
   3-Phospho-D-glyceroyl phosphate + H2O => 3-Phospho-D-glycerate + H+ + Phosphate  (cytosol)
   Genes: Mbar_A3282

12. phosphoglycerate kinase (PGK), EC 2.7.2.3
   3-Phospho-D-glycerate + ATP <=> 3-Phospho-D-glyceroyl phosphate + ADP  (cytosol)
   Genes: Mbar_A1808 or Mbar_A3562
   Evidence: PMID 12921536

13. glyceraldehyde-3-phosphate dehydrogenase (NAD(P)+) (phosphorylating) (GAPD_nadp_), EC 1.2.1.59
   Glyceraldehyde 3-phosphate + Nicotinamide adenine dinucleotide phosphate + Phosphate <=> 3-Phospho-D-glyceroyl phosphate + H+ + Nicotinamide adenine dinucleotide phosphate - reduced  (cytosol)
   Genes: Mbar_A3564 or Mbar_A2189
   Evidence: PMID 12921536

14. phosphoglycerate mutase (PGM), EC 5.4.2.1
   D-Glycerate 2-phosphate <=> 3-Phospho-D-glycerate  (cytosol)
   Genes: Mbar_A3283 or Mbar_A1223 or Mbar_A2222
   Evidence: PMID 12921536

15. fructose-bisphosphatase (FBP), EC 3.1.3.11
   D-Fructose 1,6-bisphosphate + H2O => D-Fructose 6-phosphate + Phosphate  (cytosol)
   Genes: Mbar_A1836
   Evidence: PMID 12921536

Genes: Mbar_A3282, Mbar_A2850, Mbar_A2224, Mbar_A0753, Mbar_A0176, Mbar_A1836, Mbar_A3564, Mbar_A2189, Mbar_A2005, Mbar_A2004, Mbar_A1750, Mbar_A1808, Mbar_A3562, Mbar_A3283, Mbar_A1223, Mbar_A2222, Mbar_A2223, Mbar_A3094, Mbar_A3264, Mbar_A0175, Mbar_A1429, Mbar_A0934